Zeatin biosynthesis in Streptococcus pyogenes MGAS1882
Subsystem of Path2Models BMID000000142761, a genome-scale metabolic model of Streptococcus pyogenes MGAS1882. It holds 1 reaction and 1 gene.
The model assigns no subsystems; reactions are grouped by the KEGG pathway of their KEGG reaction, so a group may be only a fragment of its pathway. Arrows are two-way because the pipeline did not curate directions.

- Dimethylallyl diphosphate + polynucleotide <=> diphosphate(3-) + tRNA containing 6-isopentenyladenosine in the intracellular. delta2-isopentenyl-diphosphate:tRNA isopentenyltransferase (EC 2.5.1.75, 2.5.1.8), encoded by MGAS1882_0747.